One subsystem of filtered-Reactions.tbl (DriesClose/Validation-PaRMMoSaHN), a genome-scale metabolic model of an organism or community that the file does not name: 23 reactions and 5 genes.

1. Glycerol:NAD+ oxidoreductase, EC 1.1.1.1
   NAD + Glycerol ⇌ H+ + NADH + D-Glyceraldehyde  (cytosol)
   Genes: OCPOBL_02805 or OCPOBL_03470 or OCPOBL_06535 or OCPOBL_08295 or OCPOBL_15640

2. Glycerol:NADP+ oxidoreductase, EC 1.1.1.21, 1.1.1.139
   NADP + Glycerol ⇌ H+ + NADPH + D-Glyceraldehyde  (cytosol)
   Genes: OCPOBL_02805 or OCPOBL_03470

3. Xylitol:NADP+ oxidoreductase, EC 1.1.1.21, 1.1.1.139
   NADP + Xylitol ⇌ H+ + NADPH + Xylose  (cytosol)
   Genes: OCPOBL_02805 or OCPOBL_03470

4. L-Arabitol:NAD+ 1-oxidoreductase, EC 1.1.1.21, 1.1.1.139
   NAD + L-Lyxitol ⇌ H+ + NADH + L-Arabinose  (cytosol)
   Genes: OCPOBL_02805 or OCPOBL_03470

5. L-Arabitol:NADP+ 1-oxidoreductase, EC 1.1.1.21, 1.1.1.139
   NADP + L-Lyxitol ⇌ H+ + NADPH + L-Arabinose  (cytosol)
   Genes: OCPOBL_02805 or OCPOBL_03470

6. D-Glucitol:NADP+ 1-oxidoreductase, EC 1.1.1.21, 1.1.1.139
   NADP + Sorbitol ⇌ H+ + D-Glucose + NADPH  (cytosol)
   Genes: OCPOBL_02805 or OCPOBL_03470

7. Propane-1,2-diol:NAD+ 1-oxidoreductase, EC 1.1.1.21, 1.1.1.139
   NADP + 1,2-Propanediol ⇌ H+ + NADPH + Lactaldehyde  (cytosol)
   Genes: OCPOBL_02805 or OCPOBL_03470

8. Lactaldehyde:NAD+ 1-oxidoreductase, EC 1.1.1.21, 1.1.1.139
   NAD + Lactaldehyde ⇌ H+ + NADH + 2-Oxopropanal  (cytosol)
   Genes: OCPOBL_02805 or OCPOBL_03470

9. (R)-Lactaldehyde:NAD+ oxidoreductase, EC 1.1.1.21, 1.1.1.139
   NAD + D-Lactaldehyde ⇌ H+ + NADH + 2-Oxopropanal  (cytosol)
   Genes: OCPOBL_02805

10. Alditol:NAD+ 1-oxidoreductase, EC 1.1.1.21, 1.1.1.139
   NAD + Alditol ⇌ H+ + NADH + Aldose  (cytosol)
   Genes: OCPOBL_02805 or OCPOBL_03470

11. Alditol:NADP+ 1-oxidoreductase, EC 1.1.1.21, 1.1.1.139
   NADP + Alditol ⇌ H+ + NADPH + Aldose  (cytosol)
   Genes: OCPOBL_02805 or OCPOBL_03470

12. galactitol:NAD+ 1-oxidoreductase, EC 1.1.1.21, 1.1.1.139
   H+ + NADH + Galactose ⇌ NAD + Dulcose  (cytosol)
   Genes: OCPOBL_02805 or OCPOBL_03470

13. galactitol:NADP+ 1-oxidoreductase, EC 1.1.1.21, 1.1.1.139
   H+ + NADPH + Galactose ⇌ NADP + Dulcose  (cytosol)
   Genes: OCPOBL_02805 or OCPOBL_03470

14. galactitol:NAD+ 1-oxidoreductase, EC 1.1.1.21, 1.1.1.139
   H+ + NADH + beta D-Galactose ⇌ NAD + Dulcose  (cytosol)
   Genes: OCPOBL_02805 or OCPOBL_03470

15. galactitol:NADP+ 1-oxidoreductase, EC 1.1.1.21, 1.1.1.139
   H+ + NADPH + beta D-Galactose ⇌ NADP + Dulcose  (cytosol)
   Genes: OCPOBL_02805 or OCPOBL_03470

16. xylitol:NADP+ oxidoreductase, EC 1.1.1.21, 1.1.1.139
   NADP + Xylitol ⇌ H+ + NADPH + alpha-D-Xylose  (cytosol)
   Genes: OCPOBL_02805 or OCPOBL_03470

17. xylitol:NADP+ oxidoreductase, EC 1.1.1.21, 1.1.1.139
   NADP + Xylitol ⇌ H+ + NADPH + beta-D-Xylose  (cytosol)
   Genes: OCPOBL_02805 or OCPOBL_03470

18. L-Arabitol:NAD+ 1-oxidoreductase, EC 1.1.1.21, 1.1.1.139
   NAD + L-Lyxitol ⇌ H+ + NADH + beta-L-Arabinose  (cytosol)
   Genes: OCPOBL_02805 or OCPOBL_03470

19. L-Arabitol:NADP+ 1-oxidoreductase, EC 1.1.1.21, 1.1.1.139
   NADP + L-Lyxitol ⇌ H+ + NADPH + beta-L-Arabinose  (cytosol)
   Genes: OCPOBL_02805 or OCPOBL_03470

20. L-Arabitol:NAD+ 1-oxidoreductase, EC 1.1.1.21, 1.1.1.139
   NAD + L-Lyxitol ⇌ H+ + NADH + alpha-L-Arabinose  (cytosol)
   Genes: OCPOBL_02805 or OCPOBL_03470

21. L-Arabitol:NADP+ 1-oxidoreductase, EC 1.1.1.21, 1.1.1.139
   NADP + L-Lyxitol ⇌ H+ + NADPH + alpha-L-Arabinose  (cytosol)
   Genes: OCPOBL_02805 or OCPOBL_03470

22. Propane-1,2-diol:NAD+ 1-oxidoreductase, EC 1.1.1.21, 1.1.1.139
   NADP + (2S)-propane-1,2-diol ⇌ H+ + NADPH + L-Lactaldehyde  (cytosol)
   Genes: OCPOBL_02805 or OCPOBL_03470

23. Propane-1,2-diol:NAD+ 1-oxidoreductase, EC 1.1.1.21, 1.1.1.139
   NADP + (R)-1,2-Propanediol ⇌ H+ + NADPH + D-Lactaldehyde  (cytosol)
   Genes: OCPOBL_02805 or OCPOBL_03470

Genes: OCPOBL_02805, OCPOBL_03470, OCPOBL_06535, OCPOBL_08295, OCPOBL_15640

Subsystem: methylglyoxal degradation III